AGORA2 Escherichia coli STEC 7v: Nucleotide salvage pathway
Organism: Escherichia coli STEC 7v
4 reactions and 4 genes.

1. Adenine Phosphoribosyltransferase, EC 2.4.2.7, 2.4.2.8
   Adenine + 5-Phospho-alpha-D-ribose 1-diphosphate -> AMP + Diphosphate  (cytosol)
   Genes: ECSTEC7V_RS02840
   Rhea 16612; KEGG R00190; MetaNetX MNXR95482

2. Guanine Phosphoribosyltransferase, EC 2.4.2.22, 2.4.2.7, 2.4.2.8
   Guanine + 5-Phospho-alpha-D-ribose 1-diphosphate -> GMP + Diphosphate  (cytosol)
   Genes: ECSTEC7V_RS00765 or ECSTEC7V_RS01785
   Rhea 25427; KEGG R01229; MetaNetX MNXR100409

3. Hypoxanthine Phosphoribosyltransferase (Hypoxanthine), EC 2.4.2.8
   Hypoxanthine + 5-Phospho-alpha-D-ribose 1-diphosphate -> IMP + Diphosphate  (cytosol)
   Genes: ECSTEC7V_RS00765
   Rhea 17976; KEGG R01132; MetaNetX MNXR100752

4. uracil phosphoribosyltransferase, EC 2.4.2.9
   5-Phospho-alpha-D-ribose 1-diphosphate + uracil -> Diphosphate + UMP  (cytosol)
   Genes: unknown gene and ECSTEC7V_RS15065
   KEGG R00966; MetaNetX MNXR105142